Pathway: Toluene degradation - Pseudoalteromonas sp. SM9913
KEGG pathway psm00623
Organism: Pseudoalteromonas sp. SM9913 (Prokaryotes > Bacteria > other Gammaproteobacteria > Pseudoalteromonas)
Derived from the reference map by orthology, which does not show that the pathway is active here.
Class: Metabolism > Xenobiotics biodegradation and metabolism

Reactions:
3-Chloro-2-methyldienelactone => 3-Chloro-2-methylmaleylacetate. 3-Chloro-2-methyldienelactone + H2O <=> 3-Chloro-2-methylmaleylacetate (R09220, EC 3.1.1.45). Catalysed by carboxymethylenebutenolidase: PSM_A0950, PSM_A1782.
2-Chloro-5-methyl-cis-dienelactone => 2-Chloro-5-methylmaleylacetate. 2-Chloro-5-methyl-cis-dienelactone + H2O <=> 2-Chloro-5-methylmaleylacetate (R09222, EC 3.1.1.45). Catalysed by carboxymethylenebutenolidase: PSM_A0950, PSM_A1782.
